Path2Models BMID000000140601: Lipopolysaccharide biosynthesis
Organism: Thermodesulfobium narugense DSM 14796
15 reactions and 20 genes.
The model assigns no subsystems; reactions are grouped by the KEGG pathway of their KEGG reaction, so a group may be only a fragment of its pathway. Arrows are two-way because the pipeline did not curate directions.

1. D-glycero-beta-D-manno-heptose-7-phosphate aldose-ketose-isomerase, EC 5.3.1.28
   sedoheptulose 7-phosphate(2-) <=> D-glycero-beta-D-manno-heptose 7-phosphate  (intracellular)
   Genes: Thena_1817

2. R05146, EC 2.3.1.-
   (KDO)2-(lauroyl)-lipid IVA + holo-[acyl-carrier protein] <=> a dodecanoyl-[acp] + (KDO)2-lipid IVA  (intracellular)
   Genes: Thena_0577 or Thena_1169

3. CMP-3-deoxy-D-manno-oct-2-ulosonate:(KDO)-lipid IVA 3-deoxy-D-manno-oct-2-ulosonate transferase, EC 2.4.99.13
   H(+) + CMP + (KDO)2-lipid IVA <=> (KDO)-lipid IVA + CMP-3-deoxy-D-manno-octulosonate  (intracellular)
   Genes: Thena_1394

4. CTP:3-deoxy-D-manno-octulosonate cytidylyltransferase, EC 2.7.7.38
   H(+) + diphosphate(3-) + CMP-3-deoxy-D-manno-octulosonate <=> CTP(3-) + 3-deoxy-D-manno-octulosonate  (intracellular)
   Genes: Thena_1396 or MetaCyc_GH4R_1445_MONOMER

5. 3-Deoxy-D-manno-octulosonate-8-phosphate 8-phosphohydrolase, EC 3.1.3.45
   phosphate + 3-deoxy-D-manno-octulosonate <=> 8-phosphonato-3-deoxy-D-manno-oct-2-ulosonate(3-) + H2O  (intracellular)
   Genes: Thena_0064 or MetaCyc_GH4R_64_MONOMER

6. phosphoenolpyruvate:D-arabinose-5-phosphate C-(1-carboxyvinyl)transferase (phosphate-hydrolysing, 2-carboxy-2-oxoethyl-forming), EC 2.5.1.55, 4.1.2.16
   D-arabinose 5-phosphate + H2O + phosphoenolpyruvate <=> 8-phosphonato-3-deoxy-D-manno-oct-2-ulosonate(3-) + phosphate  (intracellular)
   Genes: Thena_0062 or MetaCyc_GH4R_62_MONOMER

7. CMP-3-deoxy-D-manno-oct-2-ulosonate:lipid IVA 3-deoxy-D-manno-oct-2-ulosonate transferase, EC 2.4.99.12
   H(+) + (KDO)-lipid IVA + CMP <=> lipid IVA(4-) + CMP-3-deoxy-D-manno-octulosonate  (intracellular)
   Genes: Thena_1394

8. ATP:2,3,2',3'-tetrakis(3-hydroxytetradecanoyl)-D-glucosaminyl-beta-D-1,6-glucosaminyl-alpha-phosphate 4-O'-phosphotransferase, EC 2.7.1.130
   H(+) + lipid IVA(4-) + ADP <=> lipid A disaccharide + ATP  (intracellular)
   Genes: Thena_1395 or MetaCyc_GH4R_1444_MONOMER

9. UDP-2,3-bis(3-hydroxytetradecanoyl)glucosamine:2,3-bis-(3-hydroxytetradecanoyl)-alpha-D-glucosaminyl-1-phosphate 2,3-bis(3-hydroxytetradecanoyl)-glucosaminyltransferase, EC 2.4.1.182
   H(+) + lipid A disaccharide + UDP <=> UDP-2,3-bis(3-hydroxytetradecanoyl)-D-glucosamine(2-) + lipid X(2-)  (intracellular)
   Genes: Thena_1655 or MetaCyc_GH4R_1709_MONOMER

10. UDP-2,3-bis[(3R)-3-hydroxymyristoyl]-alpha-D-glucosamine 2,3-bis[(3R)-3-hydroxymyristoyl]-beta-D-glucosaminyl 1-phosphate phosphohydrolase, EC 3.6.1.54
   2 H(+) + lipid X(2-) + UMP(2-) <=> UDP-2,3-bis(3-hydroxytetradecanoyl)-D-glucosamine(2-) + H2O  (intracellular)

11. (3R)-3-hydroxymyristoyl-[acyl-carrier protein]:UDP-3-O-[(3R)-3-hydroxymyristoyl]-alpha-D-glucosamine N-acetyltransferase, EC 2.3.1.191
   UDP-2,3-bis(3-hydroxytetradecanoyl)-D-glucosamine(2-) + holo-[acyl-carrier protein] <=> (3R)-3-Hydroxytetradecanoyl-[acyl-carrier protein] + UDP-3-O-[(3R)-3-hydroxytetradecanoyl]-D-glucosamine(1-)  (intracellular)
   Genes: Thena_0057

12. (R)-3-Hydroxytetradecanoly-[acyl-carrier-protein]:UDP-N-acetyl-glucosamine 3-O-(3-hydroxytetradecanoyl)transferase, EC 2.3.1.129
   UDP-3-O-[(3R)-3-hydroxytetradecanoyl]-N-acetyl-alpha-D-glucosamine + holo-[acyl-carrier protein] <=> (3R)-3-Hydroxytetradecanoyl-[acyl-carrier protein] + UDP-N-acetyl-alpha-D-glucosamine(2-)  (intracellular)
   Genes: Thena_0061

13. UDP-3-O-[(3R)-3-hydroxymyristoyl]-N-acetylglucosamine amidohydrolase, EC 3.5.1.108
   H2O + UDP-3-O-[(3R)-3-hydroxytetradecanoyl]-N-acetyl-alpha-D-glucosamine <=> UDP-3-O-[(3R)-3-hydroxytetradecanoyl]-D-glucosamine(1-) + acetate  (intracellular)
   Genes: Thena_0059 or MetaCyc_GH4R_59_MONOMER

14. ADP-D-glycero-D-manno-heptose 6-epimerase, EC 5.1.3.20
   ADP-D-glycero-D-manno-heptose(2-) <=> ADP-L-glycero-beta-D-manno-heptose  (intracellular)
   Genes: Thena_0335 or MetaCyc_GH4R_349_MONOMER

15. D-glycero-alpha-D-manno-heptose 7-phosphate aldose-ketose-isomerase, EC 5.3.1.28
   sedoheptulose 7-phosphate(2-) <=> D-glycero-alpha-D-manno-heptose 7-phosphate  (intracellular)
   Genes: Thena_1817